D-Alanine metabolism in Streptococcus equi subsp. equi
Subsystem of 148942.549 (emmamglass/Bacterial_Pathogens_GENRE_Database), a genome-scale metabolic model of Streptococcus equi subsp. equi. It holds 3 reactions and 5 genes.
The model file names no subsystems; reactions are grouped by the subsystem or pathway that their identifiers have in BiGG, VMH, KEGG or MetaCyc, so a group may be only a fragment of its pathway.
The model names genes by KEGG entries, such as seu:SEQ_0437. These are probably homologs, not this organism's own genes.

reaction | equation | compartment | EC | gene rule | PMID
rxn38030_c: ALAR | L-Alanine <=> D-Alanine | cytosol | 5.1.1.1 | seu:SEQ_0437 or ckp:ckrop_1741 | -
rxn06227_c: D-Alanine:poly(ribitol phosphate) ligase (AMP-forming) | D-Alanine + (Ribitol phosphate)n + ATP <=> O-D-Alanyl-poly(ribitol phosphate) + PPi + AMP + H+ | cytosol | 6.1.1.13 | sez:Sez_1271 or sez:Sez_1269 | -
rxn38070_c: ALAALAr | ATP + 2 D-Alanine => ADP + Phosphate + H+ + Ala-Ala | cytosol | 6.3.2.4 | sezo:SeseC_00775 | -

Genes: sez:Sez_1271, sez:Sez_1269, seu:SEQ_0437, ckp:ckrop_1741, sezo:SeseC_00775